SRR9219900.asm1 (Gibbons-Lab/2021_microbiome_course_data): Redox Metabolism
Organism: an organism or community that the file does not name
5 reactions and 9 genes.
The model file names no subsystems; reactions are grouped by the subsystem or pathway that their identifiers have in BiGG, VMH, KEGG or MetaCyc, so a group may be only a fragment of its pathway.

- Formaldehyde + H2O + NAD+ => Formate + 2 H+ + NADH in the cytosol. Aldehyde dehydrogenase  formaldehyde  NAD (EC 1.2.1.46), encoded by k141_170_13 or k141_177_28 or k141_193_133.
- 2 H+ [cytosol] + Menaquinol 8 [cytosol] + 0.5 O2 [cytosol] => H2O [cytosol] + 2 H+ [extracellular space] + Menaquinone 8 [cytosol]. CYTBD2, encoded by k141_13_69 and k141_57_49 and k141_85_10.
- Formyl-CoA(4-) + H2O => CoA + Formate + H+ in the cytosol. Formyl coa hydrolase (EC 3.1.2.10), encoded by k141_38_79.
- Carboxymycobactin T (R=8 carbon, final carbon is carboxyl group) [cytosol] + Iron (Fe3+) [extracellular space] => Iron(III) chelated carboxymycobactin T (R=8 carbon, final carbon is carboxyl group) [cytosol]. CMCBTFL, encoded by k141_15_27 and k141_15_28.
- Iron(III) chelated carboxymycobactin T (R=8 carbon, final carbon is carboxyl group) => Carboxymycobactin T (R=8 carbon, final carbon is carboxyl group) + Iron (Fe3+) + H+ in the cytosol. CMCBTFU, encoded by k141_15_27 and k141_15_28.